Gut microbiome atlas model msp_0340: Starch and sucrose metabolism
Organism: [Clostridium] leptum (metagenomic species pangenome msp_0340)
18 reactions.
The model file names no subsystems; reactions are grouped by the subsystem or pathway that their identifiers have in BiGG, VMH, KEGG or MetaCyc, so a group may be only a fragment of its pathway.

reaction | equation | compartment | EC | gene rule | PMID
rxn00020: beta-D-Glucoside glucohydrolase | H2O + CELB => 2 beta-D-Glucose | cytosol | 3.2.1.21 | - | -
rxn00222: 1,4-beta-D-Glucan glucohydrolase | H2O + CELB => 2 D-Glucose | cytosol | 3.2.1.74, 3.2.1.21 | - | -
rxn00698: Cellobiose:orthophosphate alpha-D-glucosyltransferase | Phosphate + H+ + CELB <=> D-Glucose + Glucose-1-phosphate | cytosol | 2.4.1.20 | - | -
rxn01132: Maltose:orthophosphate 1-beta-D-glucosyltransferase | Phosphate + H+ + Maltose <=> D-Glucose + beta-D-Glucose 1-phosphate | cytosol | 2.4.1.8 | - | -
rxn08126: Amylomaltase (maltotriose) | Maltose + Amylotriose <=> D-Glucose + Maltotetraose | cytosol | 2.4.1.25 | - | -
rxn08127: Amylomaltase (maltotetraose) | Maltose + Maltotetraose <=> D-Glucose + Maltopentaose | cytosol | 2.4.1.25 | - | -
rxn08128: Amylomaltase (maltopentaose) | Maltose + Maltopentaose <=> D-Glucose + Maltohexaose | cytosol | 2.4.1.25 | - | -
rxn01967: beta-D-Glucose 1-phosphate 1,6-phosphomutase | beta-D-Glucose 1-phosphate <=> beta-D-Glucose 6-phosphate | cytosol | 5.4.2.6 | - | -
rxn00695: ATP:alpha-D-glucose-1-phosphate adenyltransferase | ATP + Glucose-1-phosphate <=> PPi + ADPglucose | cytosol | 2.7.7.27 | - | -
rxn06096: 1,4-alpha-D-Glucan:orthophosphate alpha-D-glucosyltransferase | Phosphate + H+ + Starch <=> Glucose-1-phosphate + Amylose | cytosol | 2.4.1.1 | - | -
rxn00553: UDPglucose:D-fructose-6-phosphate 2-alpha-D-glucosyltransferase | UDP-glucose + D-fructose-6-phosphate <=> UDP + 6-Phosphosucrose | cytosol | 2.4.1.14 | - | -
rxn02760: Sucrose 6-phosphate fructohydrolase | H2O + 6-Phosphosucrose => D-glucose-6-phosphate + D-Fructose | cytosol | 3.2.1.26 | - | -
rxn01008: UDPglucuronate 4-epimerase | UDPglucuronate <=> UDPgalacturonate | cytosol | 5.1.3.6 | - | -
rxn06316: Cyclomaltodextrin dextrin-hydrolase (decyclizing) | H2O + Cyclomaltodextrin => Maltodextrin | cytosol | 3.2.1.54 | - | -
rxn06403: D-Glucoside glucohydrolase | H2O + D-Glucoside => D-Glucose + ROH | cytosol | 3.2.1.21 | - | -
rxn06097: 1,4-alpha-D-Glucan maltohydrolase | Starch => 4 D-Glucose + Maltose | cytosol | 3.2.1.2 | - | -
rxn00022: alpha-D-Glucoside glucohydrolase | H2O + Maltose => 2 D-Glucose | cytosol | 3.2.1.20 | - | -
rxn01134: Maltose alpha-D-glucosylmutase | Maltose <=> TRHL | cytosol | 5.4.99.16 | - | -